De Novo Triacylglycerol Biosynthesis TG(22:0/8:0/i-14:0) (SMP0109903, PW110946)

Organism: Bos taurus
Category: Metabolic

Description:
A triglyceride (TG, triacylglycerol, TAG, or triacylglyceride) is an ester derived from glycerol and three fatty acids. Triglycerides are the main constituents of body fat in humans and other animals, as well as vegetable fat. They are also present in the blood to enable the bidirectional transference of adipose fat and blood glucose from the liver, and are a major component of human skin oils (Wikipedia). De novo biosynthesis of triglycerides is also known as the phosphatidic acid pathway, and it is mainly associated with the liver and adipose tissue. All membrane-localized enzymes are coloured dark green in the image. First, dihydroxyacetone phosphate (or glycerone phosphate) from glycolysis is used by the cytosolic enzyme glycerol-3-phosphate dehydrogenase [NAD(+)] to synthesize sn-glycerol 3-phosphate. Second, the mitochondrial outer membrane enzyme glycerol-3-phosphate acyltransferase esterifies an acyl-group to the sn-1 position of sn-glycerol 3-phosphate to form 1-acyl-sn-glycerol 3-phosphate (lysophosphatidic acid or LPA). The next three steps are localized to the endoplasmic reticulum membrane. The enzyme 1-acyl-sn-glycerol-3-phosphate acyltransferase converts LPA into phosphatidic acid (1,2-diacyl-sn-glycerol 3-phosphate) by esterifying an acyl-group to the sn-2 position of the glycerol backbone. Next, magnesium-dependent phosphatidate phosphatase catalyzes the conversion of phosphatidic acid into diacylglycerol. Last, the enzyme diacylglycerol O-acyltransferase synthesizes triacylglycerol from diacylglycerol and a fatty acyl-CoA.

Proteins:
Glycerol-3-phosphate dehydrogenase [NAD(+)], cytoplasmic (GPD1, Q5EA88); Dihydroxyacetone phosphate acyltransferase (GNPAT, A4IF87); Lipin 1 (LPIN1, E1BPE8); Diacylglycerol O-acyltransferase 1 (DGAT1, Q8MK44); 1-acyl-sn-glycerol-3-phosphate acyltransferase alpha (AGPAT1, Q95JH2)

Metabolites:
Coenzyme A; DG(22:0/8:0/0:0); Dihydroxyacetone phosphate; Docosanoyl-CoA; Glycerol 3-phosphate; Hydrogen Ion; Isotetradecanoyl-CoA; LPA(22:0/0:0); NAD; NADH; Octanoyl-CoA; PA(22:0/8:0); Phosphate; TG(22:0/8:0/i-14:0); Water

Steps:
1. NADH + Dihydroxyacetone phosphate + Hydrogen Ion => NAD + Glycerol 3-phosphate; catalyst: Glycerol-3-phosphate dehydrogenase [NAD(+)], cytoplasmic (GPD1)
2. Docosanoyl-CoA + Glycerol 3-phosphate => Coenzyme A + LPA(22:0/0:0); catalyst: Dihydroxyacetone phosphate acyltransferase (GNPAT)
3. Transport: LPA(22:0/0:0) [Mitochondrial Outer Membrane] => LPA(22:0/0:0) [Endoplasmic Reticulum Membrane]
4. Octanoyl-CoA + LPA(22:0/0:0) => Coenzyme A + PA(22:0/8:0); catalyst: 1-acyl-sn-glycerol-3-phosphate acyltransferase alpha (AGPAT1)
5. Water + PA(22:0/8:0) => DG(22:0/8:0/0:0) + Phosphate; catalyst: Lipin 1 (LPIN1)
6. DG(22:0/8:0/0:0) + Isotetradecanoyl-CoA => Coenzyme A + TG(22:0/8:0/i-14:0); catalyst: Diacylglycerol O-acyltransferase 1 (DGAT1)

Linked pathways:
Glycolysis via Dihydroxyacetone phosphate